Pathway: Carbon metabolism - Bidens hawaiensis
KEGG pathway bhw01200
Organism: Bidens hawaiensis (Eukaryotes > Plants > Eudicots > Daisy family)
Projected from a reference pathway through KEGG orthologs, so not all of it need apply to this organism.
Only part of this genome's gene assignments is listed here.
Class: Pathway map

Glycolysis (Embden-Meyerhof pathway), glucose => pyruvate (module M00001, complete in this genome)
1) alpha-D-Glucose => alpha-D-Glucose 6-phosphate. ATP + alpha-D-Glucose <=> ADP + alpha-D-Glucose 6-phosphate (R01786, EC 2.7.1.1). Catalysed by hexokinase: 143616455.
2) alpha-D-Glucose 6-phosphate <=> D-Fructose 6-phosphate (R13199, EC 5.3.1.9). Catalysed by glucose-6-phosphate isomerase: 143554947.
3) D-Fructose 6-phosphate => D-Fructose 1,6-bisphosphate. ATP + D-Fructose 6-phosphate <=> ADP + D-Fructose 1,6-bisphosphate (R00756, EC 2.7.1.11). Catalysed by 6-phosphofructokinase 1: 143536736, 143555214, 143576157, 143578025, 143608532, 143616454.
4) D-Fructose 1,6-bisphosphate <=> Glycerone phosphate + D-Glyceraldehyde 3-phosphate. Reaction R01068.
5) Glycerone phosphate <=> D-Glyceraldehyde 3-phosphate. Reaction R01015.
6) D-Glyceraldehyde 3-phosphate <=> 3-Phospho-D-glyceroyl phosphate. D-Glyceraldehyde 3-phosphate + Orthophosphate + NAD+ <=> 3-Phospho-D-glyceroyl phosphate + NADH + H+ (R01061, EC 1.2.1.12). Catalysed by glyceraldehyde 3-phosphate dehydrogenase (phosphorylating): 143556025, 143582079, 143610744.
7) 3-Phospho-D-glyceroyl phosphate <=> 3-Phospho-D-glycerate. ATP + 3-Phospho-D-glycerate <=> ADP + 3-Phospho-D-glyceroyl phosphate (R01512, EC 2.7.2.3). Catalysed by phosphoglycerate kinase: 143560679, 143568406, 143571892, 143589122, 143598272, 143615776, 143633179.
8) 3-Phospho-D-glycerate <=> 2-Phospho-D-glycerate. 2-Phospho-D-glycerate <=> 3-Phospho-D-glycerate (R01518, EC 5.4.2.11). Catalysed by 2,3-bisphosphoglycerate-dependent phosphoglycerate mutase: 143613009.
9) 2-Phospho-D-glycerate <=> Phosphoenolpyruvate. Reaction R00658.
10) Phosphoenolpyruvate => Pyruvate. ATP + Pyruvate <=> ADP + Phosphoenolpyruvate (R00200, EC 2.7.1.40). Catalysed by pyruvate kinase: 143611486, 143613647.

Pentose phosphate pathway, oxidative phase, glucose-6P => ribulose-5P (module M00006, complete in this genome)
1) beta-D-Glucose 6-phosphate => D-Glucono-1,5-lactone 6-phosphate. beta-D-Glucose 6-phosphate + NADP+ <=> D-Glucono-1,5-lactone 6-phosphate + NADPH + H+ (R02736, EC 1.1.1.363, 1.1.1.49). Catalysed by glucose-6-phosphate 1-dehydrogenase: 143534562. Alternatively: beta-D-Glucose 6-phosphate + NAD+ <=> D-Glucono-1,5-lactone 6-phosphate + NADH + H+ (R10907, EC 1.1.1.363). Catalysed by glucose-6-phosphate 1-dehydrogenase: 143534562.
2) D-Glucono-1,5-lactone 6-phosphate => 6-Phospho-D-gluconate. D-Glucono-1,5-lactone 6-phosphate + H2O <=> 6-Phospho-D-gluconate (R02035, EC 3.1.1.31). Catalysed by 6-phosphogluconolactonase: 143595289, 143599688.
3) 6-Phospho-D-gluconate => D-Ribulose 5-phosphate. 6-Phospho-D-gluconate + NADP+ <=> D-Ribulose 5-phosphate + CO2 + NADPH + H+ (R01528, EC 1.1.1.44). Catalysed by 6-phosphogluconate dehydrogenase: 143549646. Alternatively: 6-Phospho-D-gluconate + NAD+ <=> D-Ribulose 5-phosphate + CO2 + NADH + H+ (R10221, EC 1.1.1.343). Catalysed by 6-phosphogluconate dehydrogenase: 143549646.

Citrate cycle, second carbon oxidation, 2-oxoglutarate => oxaloacetate (module M00011, complete in this genome)
1) 2-Oxoglutarate + Enzyme N6-(lipoyl)lysine => [Dihydrolipoyllysine-residue succinyltransferase] S-succinyldihydrolipoyllysine. 2-Oxoglutarate + Thiamin diphosphate <=> 3-Carboxy-1-hydroxypropyl-ThPP + CO2 (R00621, EC 1.2.4.2). Catalysed by 2-oxoglutarate dehydrogenase E1 component: 143569261. Then: 3-Carboxy-1-hydroxypropyl-ThPP + Enzyme N6-(lipoyl)lysine <=> [Dihydrolipoyllysine-residue succinyltransferase] S-succinyldihydrolipoyllysine + Thiamin diphosphate (R03316, EC 1.2.4.2). Catalysed by 2-oxoglutarate dehydrogenase E1 component: 143569261. Alternatively: 2-Oxoglutarate + Enzyme N6-(lipoyl)lysine <=> [Dihydrolipoyllysine-residue succinyltransferase] S-succinyldihydrolipoyllysine + CO2 (R01700, EC 1.2.4.2). Catalysed by 2-oxoglutarate dehydrogenase E1 component: 143569261.
2) [Dihydrolipoyllysine-residue succinyltransferase] S-succinyldihydrolipoyllysine => Succinyl-CoA + Enzyme N6-(dihydrolipoyl)lysine. Reaction R02570.
3) Enzyme N6-(dihydrolipoyl)lysine => Enzyme N6-(lipoyl)lysine. Enzyme N6-(dihydrolipoyl)lysine + NAD+ <=> Enzyme N6-(lipoyl)lysine + NADH + H+ (R07618, EC 1.8.1.4). Catalysed by dihydrolipoyl dehydrogenase: 143583516.
4) Succinyl-CoA <=> Succinate. GTP + Succinate + CoA <=> GDP + Orthophosphate + Succinyl-CoA (R00432, EC 6.2.1.4). Catalysed by succinyl-CoA synthetase beta subunit: 143595805, 143600193. Alternatively: ITP + Succinate + CoA <=> IDP + Orthophosphate + Succinyl-CoA (R00727, EC 6.2.1.4). Catalysed by succinyl-CoA synthetase beta subunit: 143595805, 143600193.
5) Succinate <=> Fumarate. Quinone + Succinate <=> Hydroquinone + Fumarate (R02164, EC 1.3.5.1). Catalysed by succinate dehydrogenase (ubiquinone) cytochrome b560 subunit: 143600016.
6) Fumarate <=> (S)-Malate. Reaction R01082.
7) (S)-Malate <=> Oxaloacetate. (S)-Malate + NAD+ <=> Oxaloacetate + NADH + H+ (R00342, EC 1.1.1.37). Catalysed by malate dehydrogenase: 143557031, 143588731, 143590419, 143593818, 143600542; malate dehydrogenase: 143602704.

Citrate cycle, first carbon oxidation, oxaloacetate => 2-oxoglutarate (module M00010, complete in this genome)
1) Oxaloacetate + Acetyl-CoA <=> Citrate. Reaction R00351.
2) Citrate => Isocitrate. Reaction R01325 then R01900 or R01324.
3) Isocitrate => 2-Oxoglutarate. Isocitrate + NADP+ <=> Oxalosuccinate + NADPH + H+ (R01899, EC 1.1.1.42). Catalysed by isocitrate dehydrogenase: 143575588, 143579039, 143586523, 143622339. Then: Oxalosuccinate <=> 2-Oxoglutarate + CO2 (R00268, EC 1.1.1.42). Catalysed by isocitrate dehydrogenase: 143575588, 143579039, 143586523, 143622339. Alternatively: Isocitrate + NADP+ <=> 2-Oxoglutarate + CO2 + NADPH + H+ (R00267, EC 1.1.1.42). Catalysed by isocitrate dehydrogenase: 143575588, 143579039, 143586523, 143622339. Alternatively: Isocitrate + NAD+ <=> 2-Oxoglutarate + CO2 + NADH + H+ (R00709, EC 1.1.1.41). Catalysed by isocitrate dehydrogenase (NAD+): 143633418.

C4-dicarboxylic acid cycle, NADP - malic enzyme type (module M00172, complete in this genome)
1) Phosphoenolpyruvate => Oxaloacetate. Orthophosphate + Oxaloacetate <=> H2O + Phosphoenolpyruvate + CO2 (R00345, EC 4.1.1.31). Catalysed by phosphoenolpyruvate carboxylase: 143620022.
2) Oxaloacetate <=> (S)-Malate. Reaction R00343.
3) (S)-Malate <=> Pyruvate + CO2. Reaction R00216.
4) Pyruvate => Phosphoenolpyruvate. ATP + Pyruvate + Orthophosphate <=> AMP + Phosphoenolpyruvate + Diphosphate (R00206, EC 2.7.9.1). Catalysed by pyruvate, orthophosphate dikinase: 143626238.

Pentose phosphate pathway (Pentose phosphate cycle) (module M00004, partly present)
1) beta-D-Glucose 6-phosphate => D-Glucono-1,5-lactone 6-phosphate. Reaction R02736 (143534562), as in step 1 of module M00006. Alternatively: Reaction R10907 (143534562), as in step 1 of module M00006.
2) D-Glucono-1,5-lactone 6-phosphate => 6-Phospho-D-gluconate. Reaction R02035 (143595289, 143599688), as in step 2 of module M00006.
3) 6-Phospho-D-gluconate => D-Ribulose 5-phosphate. Reaction R01528 (143549646), as in step 3 of module M00006. Alternatively: Reaction R10221 (143549646), as in step 3 of module M00006.
4) D-Ribulose 5-phosphate <=> D-Xylulose 5-phosphate. Reaction R01529.
5) From the product of step 3: D-Ribulose 5-phosphate <=> D-Ribose 5-phosphate. Reaction R01056.
6) D-Ribose 5-phosphate + D-Xylulose 5-phosphate <=> Sedoheptulose 7-phosphate + D-Glyceraldehyde 3-phosphate. Sedoheptulose 7-phosphate + D-Glyceraldehyde 3-phosphate <=> D-Ribose 5-phosphate + D-Xylulose 5-phosphate (R01641, EC 2.2.1.1). Catalysed by transketolase: 143595789.
7) Sedoheptulose 7-phosphate + D-Glyceraldehyde 3-phosphate <=> D-Erythrose 4-phosphate + D-Fructose 6-phosphate. Reaction R08575.
8) D-Erythrose 4-phosphate + D-Xylulose 5-phosphate <=> D-Fructose 6-phosphate + D-Glyceraldehyde 3-phosphate. D-Fructose 6-phosphate + D-Glyceraldehyde 3-phosphate <=> D-Erythrose 4-phosphate + D-Xylulose 5-phosphate (R01067, EC 2.2.1.1). Catalysed by transketolase: 143595789.
9) D-Fructose 6-phosphate <=> alpha-D-Glucose 6-phosphate. Reaction R13199 (143554947), as in step 2 of module M00001.
10) alpha-D-Glucose 6-phosphate <=> beta-D-Glucose 6-phosphate (R02739, EC 5.3.1.9). Catalysed by glucose-6-phosphate isomerase: 143554947.

Serine biosynthesis, glycerate-3P => serine (module M00020, partly present)
1) 3-Phospho-D-glycerate => 3-Phosphonooxypyruvate. 3-Phospho-D-glycerate + NAD+ <=> 3-Phosphonooxypyruvate + NADH + H+ (R01513, EC 1.1.1.95). Catalysed by D-3-phosphoglycerate dehydrogenase / 2-oxoglutarate reductase: 143548117.
2) 3-Phosphonooxypyruvate => O-Phospho-L-serine. O-Phospho-L-serine + 2-Oxoglutarate <=> 3-Phosphonooxypyruvate + L-Glutamate (R04173, EC 2.6.1.52). Catalysed by phosphoserine aminotransferase: 143573618.
3) O-Phospho-L-serine => L-Serine. Reaction R00582.

Further reactions
- Acetyl-CoA => Malonyl-CoA. ATP + Acetyl-CoA + HCO3- <=> ADP + Orthophosphate + Malonyl-CoA (R00742, EC 6.4.1.2). Catalysed by acetyl-CoA carboxylase biotin carboxyl carrier protein: 143558507.
- Acetoacetyl-CoA <=> Acetyl-CoA. 2 Acetyl-CoA <=> CoA + Acetoacetyl-CoA (R00238, EC 2.3.1.9). Catalysed by acetyl-CoA C-acetyltransferase: 143592394.
- CO2 + D-Ribulose 1,5-bisphosphate => 3-Phospho-D-glycerate. D-Ribulose 1,5-bisphosphate + CO2 + H2O <=> 2 3-Phospho-D-glycerate (R00024, EC 4.1.1.39). Catalysed by ribulose-bisphosphate carboxylase large chain: 143583404; ribulose-bisphosphate carboxylase small chain: 143545752, 143568422, 143571566.
- D-Fructose 1,6-bisphosphate => D-Fructose 6-phosphate. D-Fructose 1,6-bisphosphate + H2O <=> D-Fructose 6-phosphate + Orthophosphate (R00762, EC 3.1.3.11). Catalysed by fructose-1,6-bisphosphatase I: 143536402, 143546506, 143552875, 143563522, 143564606, 143581791, 143608408.
- D-Ribulose 1,5-bisphosphate => 2-Phosphoglycolate + 3-Phospho-D-glycerate. D-Ribulose 1,5-bisphosphate + Oxygen <=> 3-Phospho-D-glycerate + 2-Phosphoglycolate (R03140, EC 4.1.1.39). Catalysed by ribulose-bisphosphate carboxylase large chain: 143583404; ribulose-bisphosphate carboxylase small chain: 143545752, 143568422, 143571566.
- Glycolate + Oxygen <=> Glyoxylate + Hydrogen peroxide (R00475, EC 1.1.3.15). Catalysed by (S)-2-hydroxy-acid oxidase: 143537795.
- Hydrogen peroxide => Oxygen. 2 Hydrogen peroxide <=> Oxygen + 2 H2O (R00009, EC 1.11.1.6). Catalysed by catalase: 143540801, 143598307.
- D-Glycerate => 3-Phospho-D-glycerate. ATP + D-Glycerate <=> ADP + 3-Phospho-D-glycerate (R01514, EC 2.7.1.31). Catalysed by D-glycerate 3-kinase: 143581389, 143583108.
- Glycine => Ammonia. Glycine + Tetrahydrofolate + NAD+ <=> 5,10-Methylenetetrahydrofolate + Ammonia + CO2 + NADH + H+ (R01221, EC 1.4.1.27). Catalysed by dihydrolipoyl dehydrogenase: 143583516.
- Acetate => Acetyl-CoA. ATP + Acetate + CoA <=> AMP + Diphosphate + Acetyl-CoA (R00235, EC 6.2.1.1). Catalysed by acetate/butyrate---CoA ligase: 143609041, 143609064.
- Propanoyl-CoA => Propenoyl-CoA. Propanoyl-CoA + Oxygen <=> Propenoyl-CoA + Hydrogen peroxide (R12356, EC 1.3.3.6). Catalysed by acyl-CoA oxidase: 143596285, 143617073, 143620552.
- 3-Hydroxypropionyl-CoA => 3-Hydroxypropanoate. 3-Hydroxypropanoate + CoA <=> 3-Hydroxypropionyl-CoA + H2O (R03158, EC 3.1.2.4). Catalysed by 3-hydroxyisobutyryl-CoA hydrolase: 143543747, 143544396, 143544715, 143546926, 143553979, 143557795, 143568380, 143571574, 143575225, 143585233, 143586095, 143592942, 143594631, 143595751, 143599080, 143621168, 143631347.
- Oxaloacetate => Phosphoenolpyruvate. ATP + Oxaloacetate <=> ADP + Phosphoenolpyruvate + CO2 (R00341, EC 4.1.1.49). Catalysed by phosphoenolpyruvate carboxykinase (ATP): 143569584, 143622754.
- Dihydrolipoylprotein => Lipoylprotein. Dihydrolipoylprotein + NAD+ <=> Lipoylprotein + NADH + H+ (R03815, EC 1.8.1.4). Catalysed by dihydrolipoyl dehydrogenase: 143583516.
- O-Acetyl-L-serine + Hydrogen sulfide => L-Cysteine. O-Acetyl-L-serine + Hydrogen sulfide <=> L-Cysteine + Acetate (R00897, EC 2.5.1.47). Catalysed by cysteine synthase: 143585086, 143596160.
- 2-Oxoglutarate <=> L-Glutamate. L-Glutamate + NADP+ + H2O <=> 2-Oxoglutarate + Ammonia + NADPH + H+ (R00248, EC 1.4.1.3). Catalysed by glutamate dehydrogenase (NAD(P)+): 143542726.
- Pyruvate => Acetyl-CoA. Pyruvate + CoA + NAD+ <=> Acetyl-CoA + CO2 + NADH + H+ (R00209, EC 1.2.1.104). Catalysed by pyruvate dehydrogenase E1 component subunit beta: 143557249, 143564945, 143626028; dihydrolipoyl dehydrogenase: 143583516; pyruvate dehydrogenase E2 component (dihydrolipoyllysine-residue acetyltransferase): 143560206.
- Butanoyl-CoA => Crotonoyl-CoA. Butanoyl-CoA + FAD <=> FADH2 + Crotonoyl-CoA (R01175, EC 1.3.3.6). Catalysed by acyl-CoA oxidase: 143596285, 143617073, 143620552.
- D-Glyceraldehyde 3-phosphate => 3-Phospho-D-glycerate. D-Glyceraldehyde 3-phosphate + NADP+ + H2O <=> 3-Phospho-D-glycerate + NADPH + H+ (R01058, EC 1.2.1.9). Catalysed by glyceraldehyde-3-phosphate dehydrogenase (NADP+): 143576563.
- 2-Oxoglutarate => Succinyl-CoA. 2-Oxoglutarate + CoA + NAD+ <=> Succinyl-CoA + CO2 + NADH + H+ (R08549, EC 1.2.1.105). Catalysed by 2-oxoglutarate dehydrogenase E1 component: 143569261; dihydrolipoyl dehydrogenase: 143583516.
- alpha-D-Glucose 6-phosphate <=> beta-D-Fructose 6-phosphate (R02740, EC 5.3.1.9). Catalysed by glucose-6-phosphate isomerase: 143554947.
- D-Gluconic acid => 6-Phospho-D-gluconate. ATP + D-Gluconic acid <=> ADP + 6-Phospho-D-gluconate (R01737, EC 2.7.1.12). Catalysed by gluconokinase: 143564352.
- Formaldehyde => Formate. S-Formylglutathione + H2O <=> Formate + Glutathione (R00527, EC 3.1.2.12). Catalysed by S-formylglutathione hydrolase: 143541059, 143583390.
- Formamide => Formate + Ammonia. Formamide + H2O <=> Formate + Ammonia (R00524, EC 3.5.1.49). Catalysed by formamidase: 143622743.

Modules complete in this genome
- Cysteine biosynthesis, serine => cysteine (M00021)
- Citrate cycle, first carbon oxidation, oxaloacetate => 2-oxoglutarate (M00010)
- Citrate cycle, second carbon oxidation, 2-oxoglutarate => oxaloacetate (M00011)
- Glyoxylate cycle (M00012)
- Glycolysis, core module involving three-carbon compounds (M00002)
- Pentose phosphate pathway, oxidative phase, glucose-6P => ribulose-5P (M00006)
- Glycolysis (Embden-Meyerhof pathway), glucose => pyruvate (M00001)
- Pentose phosphate pathway, non-oxidative phase, fructose-6P => ribose-5P (M00007)
- C4-dicarboxylic acid cycle, NAD - malic enzyme type (M00171)
- C4-dicarboxylic acid cycle, NADP - malic enzyme type (M00172)
- CAM (Crassulacean acid metabolism), dark (M00168)
